One subsystem of KBase model GCF_000767465.1, a genome-scale metabolic model of Novosphingobium pentaromativorans US6-1: 11 reactions and 18 genes.
The model file names no subsystems; reactions are grouped by the subsystem or pathway that their identifiers have in BiGG, VMH, KEGG or MetaCyc, so a group may be only a fragment of its pathway.

- Phosphate + Oxaloacetate + H+ <=> H2O + CO2 + Phosphoenolpyruvate in the cytosol. phosphate:oxaloacetate carboxy-lyase (adding phosphate;phosphoenolpyruvate-forming) (EC 4.1.1.31), encoded by JI59_RS13660.
- ATP + Phosphate + Pyruvate <=> PPi + AMP + Phosphoenolpyruvate + 2 H+ in the cytosol. ATP:pyruvate,phosphate phosphotransferase (EC 2.7.9.1), encoded by JI59_RS21165 and JI59_RS23860 and JI59_RS03805.
- H2O + NAD + L-Lactaldehyde <=> NADH + 2 H+ + L-Lactate in the cytosol. (S)-lactaldehyde:NAD+ oxidoreductase (EC 1.2.1.-, 1.2.1.21, 1.2.1.22), encoded by JI59_RS19185 or JI59_RS20090.
- 2 Cytochrome c3+ + L-Lactate <=> Pyruvate + 2 H+ + 2 Cytochrome c2+ in the cytosol. (S)-Lactate:ferricytochrome-c 2-oxidoreductase (EC 1.1.2.3), encoded by JI59_RS20890 and JI59_RS22735 and JI59_RS20080.
- 2 Cytochrome c3+ + D-Lactate <=> Pyruvate + 2 H+ + 2 Cytochrome c2+ in the cytosol. (R)-Lactate:ferricytochrome-c 2-oxidoreductase (EC 1.1.2.4), encoded by JI59_RS04675.
- H2O + ATP + Pyruvate => Phosphate + AMP + Phosphoenolpyruvate + 3 H+ in the cytosol. ATP:pyruvate,water phosphotransferase (EC 2.7.9.2), encoded by JI59_RS00360 and JI59_RS22590 and JI59_RS04670.
- NAD + D-Lactate <=> NADH + Pyruvate + H+ in the cytosol. (R)-Lactate:NAD+ oxidoreductase (EC 1.1.1.28), encoded by JI59_RS04675.
- H2O + (R)-S-Lactoylglutathione => GSH + H+ + D-Lactate in the cytosol. (R)-S-Lactoylglutathione hydrolase (EC 3.1.2.6), encoded by JI59_RS05545.
- (R)-S-Lactoylglutathione <=> GSH + 2-Oxopropanal in the cytosol. (R)-S-Lactoylglutathione methylglyoxal-lyase (isomerizing) (EC 4.4.1.5), encoded by JI59_RS16135.
- H2O + Acetyl-CoA + Glyoxalate => CoA + H+ + L-Malate in the cytosol. acetyl-CoA:glyoxylate C-acetyltransferase (thioester-hydrolysing, carboxymethyl-forming) (EC 2.3.3.9, 4.1.3.2), encoded by JI59_RS17525.
- NADP + L-Malate => NADPH + CO2 + Pyruvate in the cytosol. (S)-Malate:NADP+ oxidoreductase(oxaloacetate-decarboxylating) (EC 1.1.1.40), encoded by JI59_RS10690 and JI59_RS19925.

Subsystem: Pyruvate metabolism